Thiamine metabolism in an organism or community that the file does not name
Subsystem of gapfilled_cpd11463_c0 (C-CoMP-STC/GEM-mit1002), a genome-scale metabolic model of an organism or community that the file does not name. It holds 7 reactions and 4 genes.
The model file names no subsystems; reactions are grouped by the subsystem or pathway that their identifiers have in BiGG, VMH, KEGG or MetaCyc, so a group may be only a fragment of its pathway.

1. ATP:4-amino-5-hydroxymethyl-2-methylpyrimidine 5-phosphotransferase (rxn02484_c0), EC 2.7.1.49
   ATP + Toxopyrimidine → ADP + H+ + 4-Amino-5-phosphomethyl-2-methylpyrimidine  (cytosol)
   Genes: 91

2. ATP:4-amino-2-methyl-5-phosphomethylpyrimidine phosphotransferase (rxn03108_c0), EC 2.7.4.7
   ATP + H+ + 4-Amino-5-phosphomethyl-2-methylpyrimidine → ADP + 4-Amino-2-methyl-5-diphosphomethylpyrimidine  (cytosol)
   Genes: 91

3. 2-methyl-4-amino-5-hydroxymethylpyrimidine-diphosphate:4-methyl-5-(2-phosphoethyl)-thiazole 2-methyl-4-aminopyridine-5-methenyltransferase (rxn02305_c0), EC 2.5.1.3
   4-Methyl-5--2-phosphoethyl-thiazole + 4-Amino-2-methyl-5-diphosphomethylpyrimidine → PPi + Thiamine phosphate  (cytosol)
   Genes: 91

4. ATP:thiamin-phosphate phosphotransferase (rxn00438_c0), EC 2.7.4.16
   ATP + H+ + Thiamine phosphate → ADP + TPP  (cytosol)
   Genes: 2605

5. thiamine-phosphate diphosphorylase (rxn23042_c0), EC 2.5.1.3
   2 H+ + 4-Amino-2-methyl-5-diphosphomethylpyrimidine + 2-(2-Carboxy-4-methylthiazol-5-yl)ethyl phosphate → CO2 + PPi + Thiamine phosphate  (cytosol)
   Genes: 91

6. thiC (gene name) (rxn20643_c0), EC 4.1.99.17
   S-Adenosyl-L-methionine + AIR ⇌ Formate + L-Methionine + H+ + CO + 4-Amino-5-phosphomethyl-2-methylpyrimidine + 5'-Deoxyadenosine  (cytosol)
   Genes: 92

7. 1-Deoxy-D-xylulose-5-phosphate pyruvate-lyase (carboxylating) (rxn03909_c0), EC 2.2.1.7
   Pyruvate + H+ + Glyceraldehyde3-phosphate → CO2 + 1-deoxy-D-xylulose5-phosphate  (cytosol)
   Genes: 2603